ViNE_precursor (diCenzo-GC/ViNE_Reconstruction): trans-lycopene biosynthesis II (plants)
Organism: an organism or community that the file does not name
42 reactions and 7 genes.

1. 15-cis-phytoene desaturase
   Leave_PLASTOQUINONE + Leave_CPD-12321 => Leave_CPD-13171 + Leave_PLASTOQUINOL-1  (H)

2. 15-cis-phytoene desaturase
   Leave_PLASTOQUINONE + Leave_CPD-13171 => Leave_CPD-7535 + Leave_PLASTOQUINOL-1  (H)

3. ζ-carotene isomerase
   Leave_CPD-7535 <=> Leave_CPD-7526  (H)

4. 9,9'-dicis-ζ-carotene desaturase
   Leave_Quinones + Leave_CPD-7526 => Leave_Reduced-Quinones + Leave_CPD-7524  (H)
   Genes: Leave_MtrunA17Chr1g0190941

5. 9,9'-dicis-ζ-carotene desaturase
   Leave_Quinones + Leave_CPD-7524 => Leave_Reduced-Quinones + Leave_CPD-7496  (H)
   Genes: Leave_MtrunA17Chr1g0190941

6. prolycopene isomerase
   Leave_CPD-7496 <=> Leave_CPD1F-114  (H)

7. 15-cis-phytoene desaturase
   Root_PLASTOQUINONE + Root_CPD-12321 => Root_CPD-13171 + Root_PLASTOQUINOL-1  (H)

8. 15-cis-phytoene desaturase
   Root_PLASTOQUINONE + Root_CPD-13171 => Root_CPD-7535 + Root_PLASTOQUINOL-1  (H)

9. ζ-carotene isomerase
   Root_CPD-7535 <=> Root_CPD-7526  (H)

10. 9,9'-dicis-ζ-carotene desaturase
   Root_Quinones + Root_CPD-7526 => Root_Reduced-Quinones + Root_CPD-7524  (H)
   Genes: Root_MtrunA17Chr1g0190941

11. 9,9'-dicis-ζ-carotene desaturase
   Root_Quinones + Root_CPD-7524 => Root_Reduced-Quinones + Root_CPD-7496  (H)
   Genes: Root_MtrunA17Chr1g0190941

12. prolycopene isomerase
   Root_CPD-7496 <=> Root_CPD1F-114  (H)

13. 15-cis-phytoene desaturase
   NoduleI_PLASTOQUINONE + NoduleI_CPD-12321 => NoduleI_CPD-13171 + NoduleI_PLASTOQUINOL-1  (H)

14. 15-cis-phytoene desaturase
   NoduleI_PLASTOQUINONE + NoduleI_CPD-13171 => NoduleI_CPD-7535 + NoduleI_PLASTOQUINOL-1  (H)

15. ζ-carotene isomerase
   NoduleI_CPD-7535 <=> NoduleI_CPD-7526  (H)

16. 9,9'-dicis-ζ-carotene desaturase
   NoduleI_Quinones + NoduleI_CPD-7526 => NoduleI_Reduced-Quinones + NoduleI_CPD-7524  (H)
   Genes: NoduleI_MtrunA17Chr1g0190941

17. 9,9'-dicis-ζ-carotene desaturase
   NoduleI_Quinones + NoduleI_CPD-7524 => NoduleI_Reduced-Quinones + NoduleI_CPD-7496  (H)
   Genes: NoduleI_MtrunA17Chr1g0190941

18. prolycopene isomerase
   NoduleI_CPD-7496 <=> NoduleI_CPD1F-114  (H)

19. 15-cis-phytoene desaturase
   NoduleIId_PLASTOQUINONE + NoduleIId_CPD-12321 => NoduleIId_CPD-13171 + NoduleIId_PLASTOQUINOL-1  (H)

20. 15-cis-phytoene desaturase
   NoduleIId_PLASTOQUINONE + NoduleIId_CPD-13171 => NoduleIId_CPD-7535 + NoduleIId_PLASTOQUINOL-1  (H)

21. ζ-carotene isomerase
   NoduleIId_CPD-7535 <=> NoduleIId_CPD-7526  (H)

22. 9,9'-dicis-ζ-carotene desaturase
   NoduleIId_Quinones + NoduleIId_CPD-7526 => NoduleIId_Reduced-Quinones + NoduleIId_CPD-7524  (H)
   Genes: NoduleIId_MtrunA17Chr1g0190941

23. 9,9'-dicis-ζ-carotene desaturase
   NoduleIId_Quinones + NoduleIId_CPD-7524 => NoduleIId_Reduced-Quinones + NoduleIId_CPD-7496  (H)
   Genes: NoduleIId_MtrunA17Chr1g0190941

24. prolycopene isomerase
   NoduleIId_CPD-7496 <=> NoduleIId_CPD1F-114  (H)

25. 15-cis-phytoene desaturase
   NoduleIIp_PLASTOQUINONE + NoduleIIp_CPD-12321 => NoduleIIp_CPD-13171 + NoduleIIp_PLASTOQUINOL-1  (H)

26. 15-cis-phytoene desaturase
   NoduleIIp_PLASTOQUINONE + NoduleIIp_CPD-13171 => NoduleIIp_CPD-7535 + NoduleIIp_PLASTOQUINOL-1  (H)

27. ζ-carotene isomerase
   NoduleIIp_CPD-7535 <=> NoduleIIp_CPD-7526  (H)

28. 9,9'-dicis-ζ-carotene desaturase
   NoduleIIp_Quinones + NoduleIIp_CPD-7526 => NoduleIIp_Reduced-Quinones + NoduleIIp_CPD-7524  (H)
   Genes: NoduleIIp_MtrunA17Chr1g0190941

29. 9,9'-dicis-ζ-carotene desaturase
   NoduleIIp_Quinones + NoduleIIp_CPD-7524 => NoduleIIp_Reduced-Quinones + NoduleIIp_CPD-7496  (H)
   Genes: NoduleIIp_MtrunA17Chr1g0190941

30. prolycopene isomerase
   NoduleIIp_CPD-7496 <=> NoduleIIp_CPD1F-114  (H)

31. 15-cis-phytoene desaturase
   NoduleIZ_PLASTOQUINONE + NoduleIZ_CPD-12321 => NoduleIZ_CPD-13171 + NoduleIZ_PLASTOQUINOL-1  (H)

32. 15-cis-phytoene desaturase
   NoduleIZ_PLASTOQUINONE + NoduleIZ_CPD-13171 => NoduleIZ_CPD-7535 + NoduleIZ_PLASTOQUINOL-1  (H)

33. ζ-carotene isomerase
   NoduleIZ_CPD-7535 <=> NoduleIZ_CPD-7526  (H)

34. 9,9'-dicis-ζ-carotene desaturase
   NoduleIZ_Quinones + NoduleIZ_CPD-7526 => NoduleIZ_Reduced-Quinones + NoduleIZ_CPD-7524  (H)
   Genes: NoduleIZ_MtrunA17Chr1g0190941

35. 9,9'-dicis-ζ-carotene desaturase
   NoduleIZ_Quinones + NoduleIZ_CPD-7524 => NoduleIZ_Reduced-Quinones + NoduleIZ_CPD-7496  (H)
   Genes: NoduleIZ_MtrunA17Chr1g0190941

36. prolycopene isomerase
   NoduleIZ_CPD-7496 <=> NoduleIZ_CPD1F-114  (H)

37. 15-cis-phytoene desaturase
   NoduleIII_PLASTOQUINONE + NoduleIII_CPD-12321 => NoduleIII_CPD-13171 + NoduleIII_PLASTOQUINOL-1  (H)

38. 15-cis-phytoene desaturase
   NoduleIII_PLASTOQUINONE + NoduleIII_CPD-13171 => NoduleIII_CPD-7535 + NoduleIII_PLASTOQUINOL-1  (H)

39. ζ-carotene isomerase
   NoduleIII_CPD-7535 <=> NoduleIII_CPD-7526  (H)

40. 9,9'-dicis-ζ-carotene desaturase
   NoduleIII_Quinones + NoduleIII_CPD-7526 => NoduleIII_Reduced-Quinones + NoduleIII_CPD-7524  (H)
   Genes: NoduleIII_MtrunA17Chr1g0190941

41. 9,9'-dicis-ζ-carotene desaturase
   NoduleIII_Quinones + NoduleIII_CPD-7524 => NoduleIII_Reduced-Quinones + NoduleIII_CPD-7496  (H)
   Genes: NoduleIII_MtrunA17Chr1g0190941

42. prolycopene isomerase
   NoduleIII_CPD-7496 <=> NoduleIII_CPD1F-114  (H)